Transport, Inner Membrane in an organism or community that the file does not name (part 2 of 2)
Subsystem of bin_38 (hariszaf/microbetag), a genome-scale metabolic model of an organism or community that the file does not name. It holds 163 reactions and 60 genes.
The model file names no subsystems; reactions are grouped by the subsystem or pathway that their identifiers have in BiGG, VMH, KEGG or MetaCyc, so a group may be only a fragment of its pathway.

- H+ [periplasm] + Potassium [periplasm] + Nickel [cytosol] → H+ [cytosol] + Potassium [cytosol] + Nickel [periplasm]. Nickel transport out via antiport (periplasm), encoded by bin_38_peg_287 or bin_38_peg_384. MetaNetX MNXR101957.
- H+ [periplasm] + Nitrate [periplasm] → H+ [cytosol] + Nitrate [cytosol]. Nitrate transport in via proton symport (periplasm), encoded by bin_38_peg_1342. MetaNetX MNXR101993.
- ATP [cytosol] + H2O [cytosol] + 1,2-didodecanoyl-sn-glycerol 3-phosphate [cytosol] → ADP [cytosol] + H+ [cytosol] + 1,2-didodecanoyl-sn-glycerol 3-phosphate [periplasm] + Phosphate [cytosol]. Phosphatidate transport via ABC system (n-C12:0, periplasm), encoded by bin_38_peg_136 or bin_38_peg_2624. MetaNetX MNXR102304.
- ATP [cytosol] + H2O [cytosol] + 1,2-ditetradecanoyl-sn-glycerol 3-phosphate [cytosol] → ADP [cytosol] + H+ [cytosol] + 1,2-ditetradecanoyl-sn-glycerol 3-phosphate [periplasm] + Phosphate [cytosol]. Phosphatidate transport via ABC system (n-C14:0, periplasm), encoded by bin_38_peg_136 or bin_38_peg_2624. MetaNetX MNXR102305.
- ATP [cytosol] + H2O [cytosol] + 1,2-ditetradec-7-enoyl-sn-glycerol 3-phosphate [cytosol] → ADP [cytosol] + H+ [cytosol] + 1,2-ditetradec-7-enoyl-sn-glycerol 3-phosphate [periplasm] + Phosphate [cytosol]. Phosphatidate transport via ABC system (n-C14:1, periplasm), encoded by bin_38_peg_136 or bin_38_peg_2624. MetaNetX MNXR102306.
- ATP [cytosol] + H2O [cytosol] + 1,2-dihexadecanoyl-sn-glycerol 3-phosphate [cytosol] → ADP [cytosol] + H+ [cytosol] + 1,2-dihexadecanoyl-sn-glycerol 3-phosphate [periplasm] + Phosphate [cytosol]. Phosphatidate transport via ABC system (n-C16:0, periplasm), encoded by bin_38_peg_136 or bin_38_peg_2624. MetaNetX MNXR102307.
- ATP [cytosol] + H2O [cytosol] + 1,2-dihexadec-9-enoyl-sn-glycerol 3-phosphate [cytosol] → ADP [cytosol] + H+ [cytosol] + 1,2-dihexadec-9-enoyl-sn-glycerol 3-phosphate [periplasm] + Phosphate [cytosol]. Phosphatidate transport via ABC system (n-C16:1, periplasm), encoded by bin_38_peg_136 or bin_38_peg_2624. MetaNetX MNXR102308.
- ATP [cytosol] + H2O [cytosol] + 1,2-dioctadecanoyl-sn-glycerol 3-phosphate [cytosol] → ADP [cytosol] + H+ [cytosol] + 1,2-dioctadecanoyl-sn-glycerol 3-phosphate [periplasm] + Phosphate [cytosol]. Phosphatidate transport via ABC system (n-C18:0, periplasm), encoded by bin_38_peg_136 or bin_38_peg_2624. MetaNetX MNXR102309.
- ATP [cytosol] + H2O [cytosol] + 1,2-dioctadec-11-enoyl-sn-glycerol 3-phosphate [cytosol] → ADP [cytosol] + H+ [cytosol] + 1,2-dioctadec-11-enoyl-sn-glycerol 3-phosphate [periplasm] + Phosphate [cytosol]. Phosphatidate transport via ABC system (n-C18:1, periplasm), encoded by bin_38_peg_136 or bin_38_peg_2624. MetaNetX MNXR102310.
- Sodium [periplasm] + Phenylacetic acid [periplasm] ⇌ Sodium [cytosol] + Phenylacetic acid [cytosol]. Phenylacetic acid transport via sodium symport MSF, encoded by bin_38_peg_1365. MetaNetX MNXR102322.
- ATP [cytosol] + H2O [cytosol] + Phosphatidylethanolamine (didodecanoyl, n-C12:0) [cytosol] → ADP [cytosol] + H+ [cytosol] + Phosphatidylethanolamine (didodecanoyl, n-C12:0) [periplasm] + Phosphate [cytosol]. Phosphatidylethanolamine transport via ABC system (n-C12:0, periplasm), encoded by bin_38_peg_136 or bin_38_peg_2624. MetaNetX MNXR102441.
- ATP [cytosol] + H2O [cytosol] + Phosphatidylethanolamine (ditetradec-7-enoyl, n-C14:1) [cytosol] → ADP [cytosol] + H+ [cytosol] + Phosphatidylethanolamine (ditetradec-7-enoyl, n-C14:1) [periplasm] + Phosphate [cytosol]. Phosphatidylethanolamine transport via ABC system (n-C14:1, periplasm), encoded by bin_38_peg_136 or bin_38_peg_2624. MetaNetX MNXR102443.
- ATP [cytosol] + H2O [cytosol] + Phosphatidylethanolamine (dihexadecanoyl, n-C16:0) [cytosol] → ADP [cytosol] + H+ [cytosol] + Phosphatidylethanolamine (dihexadecanoyl, n-C16:0) [periplasm] + Phosphate [cytosol]. Phosphatidylethanolamine transport via ABC system (n-C16:0, periplasm), encoded by bin_38_peg_136 or bin_38_peg_2624. MetaNetX MNXR102444.
- ATP [cytosol] + H2O [cytosol] + Phosphatidylethanolamine (dihexadec-9enoyl, n-C16:1) [cytosol] → ADP [cytosol] + H+ [cytosol] + Phosphatidylethanolamine (dihexadec-9enoyl, n-C16:1) [periplasm] + Phosphate [cytosol]. Phosphatidylethanolamine transport via ABC system (n-C16:1, periplasm), encoded by bin_38_peg_136 or bin_38_peg_2624. MetaNetX MNXR102445.
- ATP [cytosol] + H2O [cytosol] + Phosphatidylethanolamine (dioctadecanoyl, n-C18:0) [cytosol] → ADP [cytosol] + H+ [cytosol] + Phosphatidylethanolamine (dioctadecanoyl, n-C18:0) [periplasm] + Phosphate [cytosol]. Phosphatidylethanolamine transport via ABC system (n-C18:0, periplasm), encoded by bin_38_peg_136 or bin_38_peg_2624. MetaNetX MNXR102450.
- ATP [cytosol] + H2O [cytosol] + Phosphatidylethanolamine (dioctadec-11-enoyl, n-C18:1) [cytosol] → ADP [cytosol] + H+ [cytosol] + Phosphatidylethanolamine (dioctadec-11-enoyl, n-C18:1) [periplasm] + Phosphate [cytosol]. Phosphatidylethanolamine transport via ABC system (n-C18:1, periplasm), encoded by bin_38_peg_136 or bin_38_peg_2624. MetaNetX MNXR102459.
- ATP [cytosol] + H2O [cytosol] + Phosphatidylglycerol (didodecanoyl, n-C12:0) [cytosol] → ADP [cytosol] + H+ [cytosol] + Phosphatidylglycerol (didodecanoyl, n-C12:0) [periplasm] + Phosphate [cytosol]. Phosphatidylglycerol transport via ABC system (n-C12:0, periplasm), encoded by bin_38_peg_136 or bin_38_peg_2624. MetaNetX MNXR102516.
- ATP [cytosol] + H2O [cytosol] + Phosphatidylglycerol (ditetradecanoyl, n-C14:0) [cytosol] → ADP [cytosol] + H+ [cytosol] + Phosphatidylglycerol (ditetradecanoyl, n-C14:0) [periplasm] + Phosphate [cytosol]. Phosphatidylglycerol transport via ABC system (n-C14:0, periplasm), encoded by bin_38_peg_136 or bin_38_peg_2624. MetaNetX MNXR102517.
- ATP [cytosol] + H2O [cytosol] + Phosphatidylglycerol (ditetradec-7-enoyl, n-C14:1) [cytosol] → ADP [cytosol] + H+ [cytosol] + Phosphatidylglycerol (ditetradec-7-enoyl, n-C14:1) [periplasm] + Phosphate [cytosol]. Phosphatidylglycerol transport via ABC system (n-C14:1, periplasm), encoded by bin_38_peg_136 or bin_38_peg_2624. MetaNetX MNXR102518.
- ATP [cytosol] + H2O [cytosol] + Phosphatidylglycerol (dihexadecanoyl, n-C16:0) [cytosol] → ADP [cytosol] + H+ [cytosol] + Phosphatidylglycerol (dihexadecanoyl, n-C16:0) [periplasm] + Phosphate [cytosol]. Phosphatidylglycerol transport via ABC system (n-C16:0, periplasm), encoded by bin_38_peg_136 or bin_38_peg_2624. MetaNetX MNXR102519.
- ATP [cytosol] + H2O [cytosol] + Phosphatidylglycerol (dihexadec-9-enoyl, n-C16:1) [cytosol] → ADP [cytosol] + H+ [cytosol] + Phosphatidylglycerol (dihexadec-9-enoyl, n-C16:1) [periplasm] + Phosphate [cytosol]. Phosphatidylglycerol transport via ABC system (n-C16:1, periplasm), encoded by bin_38_peg_136 or bin_38_peg_2624. MetaNetX MNXR102520.
- ATP [cytosol] + H2O [cytosol] + Phosphatidylglycerol (dioctadecanoyl, n-C18:0) [cytosol] → ADP [cytosol] + H+ [cytosol] + Phosphatidylglycerol (dioctadecanoyl, n-C18:0) [periplasm] + Phosphate [cytosol]. Phosphatidylglycerol transport via ABC system (n-C18:0, periplasm), encoded by bin_38_peg_136 or bin_38_peg_2624. MetaNetX MNXR102521.
- ATP [cytosol] + H2O [cytosol] + Phosphatidylglycerol (dioctadec-11-enoyl, n-C18:1) [cytosol] → ADP [cytosol] + H+ [cytosol] + Phosphatidylglycerol (dioctadec-11-enoyl, n-C18:1) [periplasm] + Phosphate [cytosol]. Phosphatidylglycerol transport via ABC system (n-C18:1, periplasm), encoded by bin_38_peg_136 or bin_38_peg_2624. MetaNetX MNXR102524.
- ATP [cytosol] + H2O [cytosol] + Phosphatidylglycerophosphate (didodecanoyl, n-C12:0) [cytosol] → ADP [cytosol] + H+ [cytosol] + Phosphatidylglycerophosphate (didodecanoyl, n-C12:0) [periplasm] + Phosphate [cytosol]. Phosphatidylglycerophosphate transport via ABC system (n-C12:0, periplasm), encoded by bin_38_peg_136 or bin_38_peg_2624. MetaNetX MNXR102550.
- ATP [cytosol] + H2O [cytosol] + Phosphatidylglycerophosphate (ditetradecanoyl, n-C14:0) [cytosol] → ADP [cytosol] + H+ [cytosol] + Phosphatidylglycerophosphate (ditetradecanoyl, n-C14:0) [periplasm] + Phosphate [cytosol]. Phosphatidylglycerophosphate transport via ABC system (n-C14:0, periplasm), encoded by bin_38_peg_136 or bin_38_peg_2624. MetaNetX MNXR102551.
- ATP [cytosol] + H2O [cytosol] + Phosphatidylglycerophosphate (ditetradec-7-enoyl, n-C14:1) [cytosol] → ADP [cytosol] + H+ [cytosol] + Phosphatidylglycerophosphate (ditetradec-7-enoyl, n-C14:1) [periplasm] + Phosphate [cytosol]. Phosphatidylglycerophosphate transport via ABC system (n-C14:1, periplasm), encoded by bin_38_peg_136 or bin_38_peg_2624. MetaNetX MNXR102552.
- ATP [cytosol] + H2O [cytosol] + Phosphatidylglycerophosphate (dihexadecanoyl, n-C16:0) [cytosol] → ADP [cytosol] + H+ [cytosol] + Phosphatidylglycerophosphate (dihexadecanoyl, n-C16:0) [periplasm] + Phosphate [cytosol]. Phosphatidylglycerophosphate transport via ABC system (n-C16:0, periplasm), encoded by bin_38_peg_136 or bin_38_peg_2624. MetaNetX MNXR102553.
- ATP [cytosol] + H2O [cytosol] + Phosphatidylglycerophosphate (dihexadec-9-enoyl, n-C16:1) [cytosol] → ADP [cytosol] + H+ [cytosol] + Phosphatidylglycerophosphate (dihexadec-9-enoyl, n-C16:1) [periplasm] + Phosphate [cytosol]. Phosphatidylglycerophosphate transport via ABC system (n-C16:1, periplasm), encoded by bin_38_peg_136 or bin_38_peg_2624. MetaNetX MNXR102554.
- ATP [cytosol] + H2O [cytosol] + Phosphatidylglycerophosphate (dioctadecanoyl, n-C18:0) [cytosol] → ADP [cytosol] + H+ [cytosol] + Phosphatidylglycerophosphate (dioctadecanoyl, n-C18:0) [periplasm] + Phosphate [cytosol]. Phosphatidylglycerophosphate transport via ABC system (n-C18:0, periplasm), encoded by bin_38_peg_136 or bin_38_peg_2624. MetaNetX MNXR102555.
- ATP [cytosol] + H2O [cytosol] + Phosphatidylglycerophosphate (dioctadec-11-enoyl, n-C18:1) [cytosol] → ADP [cytosol] + H+ [cytosol] + Phosphatidylglycerophosphate (dioctadec-11-enoyl, n-C18:1) [periplasm] + Phosphate [cytosol]. Phosphatidylglycerophosphate transport via ABC system (n-C18:1, periplasm), encoded by bin_38_peg_136 or bin_38_peg_2624. MetaNetX MNXR102558.
- ATP [cytosol] + H2O [cytosol] + Protoheme [cytosol] → ADP [cytosol] + H+ [cytosol] + Protoheme [periplasm] + Phosphate [cytosol]. Protoheme transport via ABC system (periplasm) (EC 3.6.3.41), encoded by bin_38_peg_49 or bin_38_peg_52 or (bin_38_peg_49 and bin_38_peg_52) or (bin_38_peg_50 and bin_38_peg_52). Rhea 19261, 19262; MetaNetX MNXR102624.
- H2O [cytosol] + Diphosphate [cytosol] → H+ [periplasm] + 2 Phosphate [cytosol]. Inorganic diphosphatase (one proton translocation) (periplasm) (EC 3.6.1.1), encoded by bin_38_peg_557. Rhea 24576, 24577; KEGG R00004; MetaNetX MNXR100808.
- Ornithine [cytosol] + Putrescine [periplasm] ⇌ Ornithine [periplasm] + Putrescine [cytosol]. Putrescine/ornithine antiporter (periplasm), no gene assigned. Rhea 28827, 28828; MetaNetX MNXR103336.
- ATP [cytosol] + H2O [cytosol] + Putrescine [periplasm] → ADP [cytosol] + H+ [cytosol] + Phosphate [cytosol] + Putrescine [cytosol]. Putrescine transport via ABC system (periplasm) (EC 3.6.3.31), encoded by (bin_38_peg_279 and bin_38_peg_280 and bin_38_peg_281) or (bin_38_peg_279 and bin_38_peg_280 and bin_38_peg_281 and bin_38_peg_282). Rhea 29995, 29996; MetaNetX MNXR103338.
- Pyridoxamine [periplasm] → Pyridoxamine [cytosol]. Pyridoxamine import, no gene assigned. Rhea 28466, 28467; MetaNetX MNXR103358.
- P-methyltoluene [periplasm] → P-methyltoluene [cytosol]. P methyltoluene passive diffusion, no gene assigned. MetaNetX MNXR103388.
- 3 Hydroxy 10 phenyldecanoic acid [periplasm] ⇌ 3 Hydroxy 10 phenyldecanoic acid [cytosol]. R 3 Hydroxyphenyl acid transport diffusion C100   periplasm, no gene assigned.
- 3 Hydroxyphenylbutanoic acid [periplasm] ⇌ 3 Hydroxyphenylbutanoic acid [cytosol]. R 3 Hydroxyphenyl acid transport diffusion C40   periplasm, no gene assigned.
- 3 Hydroxy 7 phenylheptanoic acid [periplasm] ⇌ 3 Hydroxy 7 phenylheptanoic acid [cytosol]. R 3 Hydroxyphenyl acid transport diffusion C70   periplasm, no gene assigned.
- 3 Hydroxy 8 phenyloctanoic acid [periplasm] ⇌ 3 Hydroxy 8 phenyloctanoic acid [cytosol]. R 3 Hydroxyphenyl acid transport diffusion C80   periplasm, no gene assigned.
- 3 Hydroxy 9 phenylnonanoic acid [periplasm] ⇌ 3 Hydroxy 9 phenylnonanoic acid [cytosol]. R 3 Hydroxyphenyl acid transport diffusion C90   periplasm, no gene assigned.
- ATP [cytosol] + H2O [cytosol] + Salmochelin-S4 [cytosol] → ADP [cytosol] + H+ [cytosol] + Phosphate [cytosol] + Salmochelin-S4 [periplasm]. Salmochelin S4 transport via ABC system periplasm, no gene assigned. MetaNetX MNXR104260.
- Sodium [periplasm] + L-Serine [periplasm] → Sodium [cytosol] + L-Serine [cytosol]. L-serine via sodium symport (periplasm), encoded by bin_38_peg_323. Rhea 29575, 29576; MetaNetX MNXR104346.
- ATP [cytosol] + H2O [cytosol] + Sulfite [periplasm] → ADP [cytosol] + H+ [cytosol] + Phosphate [cytosol] + Sulfite [cytosol]. Sulfite transport via ABC system (periplasm), encoded by (bin_38_peg_1964 and bin_38_peg_1966 and bin_38_peg_1967) or (bin_38_peg_1965 and bin_38_peg_1966 and bin_38_peg_1967) or (bin_38_peg_1964 and bin_38_peg_1965 and bin_38_peg_1966 and bin_38_peg_1967). MetaNetX MNXR104458.
- Sodium [periplasm] + Sulfate [periplasm] → Sodium [cytosol] + Sulfate [cytosol]. Sulfate transport via sodium symport, encoded by bin_38_peg_665.
- Succinate [periplasm] ⇌ Succinate [cytosol]. Succinate transport via diffusion in (periplasm), no gene assigned.
- 2 H+ [periplasm] + Succinate [periplasm] → 2 H+ [cytosol] + Succinate [cytosol]. Succinate transport via proton symport (2 H) (periplasm), encoded by bin_38_peg_2498. Rhea 29303, 29304; MetaNetX MNXR104620.
- Phosphoenolpyruvate [cytosol] + Sucrose [periplasm] → Pyruvate [cytosol] + Sucrose 6-phosphate [cytosol]. Sucrose transport via PEP:Pyr  (periplasm), encoded by bin_38_peg_2066. MetaNetX MNXR104643.
- Thiocyanate [periplasm] ⇌ Thiocyanate [cytosol]. Thiocyanate transport via diffusion  periplasm to periplasm, spontaneous (no gene).
- 2 4 6 Trinitrotoluene [periplasm] → 2 4 6 Trinitrotoluene [cytosol]. Trinitrotoluene transport via diffusion  periplasm to cytosol  irreversible, no gene assigned.
- Toluene [periplasm] → Toluene [cytosol]. Toluene transport via diffusion, no gene assigned. MetaNetX MNXR104917.
- Phosphoenolpyruvate [cytosol] + Trehalose [periplasm] → Pyruvate [cytosol] + Alpha,alpha'-Trehalose 6-phosphate [cytosol]. Trehalose transport via PEP:Pyr PTS (periplasm) (EC 2.7.1.69), encoded by bin_38_peg_2066. MetaNetX MNXR104931.
- H+ [periplasm] + Tetracycline [periplasm] → H+ [cytosol] + Tetracycline [cytosol]. Tetracycline transport, no gene assigned.
- H+ [periplasm] + Potassium [periplasm] + Zinc [cytosol] → H+ [cytosol] + Potassium [cytosol] + Zinc [periplasm]. Zinc transport out via antiport (periplasm), encoded by bin_38_peg_287 or bin_38_peg_384. MetaNetX MNXR105279.
- L-Alanine [periplasm] + H+ [periplasm] → L-Alanine [cytosol] + H+ [cytosol]. L-alanine transport in via proton symport (periplasm), encoded by bin_38_peg_471. Rhea 29443, 29444; MetaNetX MNXR95704.
- L-Alanine [cytosol] → L-Alanine [periplasm]. L-alanine export via facilited diffusion, no gene assigned.
- Arsenate [periplasm] + H+ [periplasm] → Arsenate [cytosol] + H+ [cytosol]. Arsenate reversible transport via symport (periplasm), encoded by bin_38_peg_210. MetaNetX MNXR96074.
- Arsenate [cytosol] + Sodium [periplasm] → Arsenate [periplasm] + Sodium [cytosol]. Arsenate transporter via sodium antiport (periplasm), encoded by bin_38_peg_479. MetaNetX MNXR96075.
- ATP [cytosol] + Choline [periplasm] + H2O [cytosol] → ADP [cytosol] + Choline [cytosol] + H+ [cytosol] + Phosphate [cytosol]. Choline transport via ABC system (periplasm), no gene assigned. Rhea 38715, 38716; MetaNetX MNXR96691.
- Choline [cytosol] + H+ [periplasm] → Choline [periplasm] + H+ [cytosol]. Choline transport via proton antiport (periplasm), encoded by bin_38_peg_1154.
- ATP [cytosol] + Chromate [periplasm] + H2O [cytosol] → ADP [cytosol] + Chromate [cytosol] + H+ [cytosol] + Phosphate [cytosol]. Chromate transport via ABC system (periplasm), encoded by (bin_38_peg_1964 and bin_38_peg_1966 and bin_38_peg_1967) or (bin_38_peg_1965 and bin_38_peg_1966 and bin_38_peg_1967) or (bin_38_peg_1964 and bin_38_peg_1965 and bin_38_peg_1966 and bin_38_peg_1967). MetaNetX MNXR96912.
- Chromate [cytosol] + H+ [periplasm] → Chromate [periplasm] + H+ [cytosol]. Chromate transport out via proton antiport (cytoplasm to periplasm), encoded by bin_38_peg_1700. MetaNetX MNXR96913.
- ATP [cytosol] + L-Cysteine [cytosol] + H2O [cytosol] → ADP [cytosol] + L-Cysteine [periplasm] + H+ [cytosol] + Phosphate [cytosol]. L-cysteine export via ABC system (cytoplasm to periplasm) (EC 3.6.3.21), encoded by bin_38_peg_62 and bin_38_peg_63. Rhea 29783, 29784; MetaNetX MNXR97026.
- ATP [cytosol] + L-Cysteine [periplasm] + H2O [cytosol] → ADP [cytosol] + L-Cysteine [cytosol] + H+ [cytosol] + Phosphate [cytosol]. L-cysteine uptake via ABC system (periplasm) (EC 3.6.3.21), no gene assigned. Rhea 29783, 29784; MetaNetX MNXR97025.
- D Arabinose [periplasm] + ATP [cytosol] + H2O [cytosol] → ADP [cytosol] + D Arabinose [cytosol] + H+ [cytosol] + Phosphate [cytosol]. D-arabinose transport via ABC system (periplasm), no gene assigned. MetaNetX MNXR95934.
- D Arabinose [cytosol] + H+ [periplasm] → D Arabinose [periplasm] + H+ [cytosol]. D-arabinose transport via proton antiport (periplasm), encoded by bin_38_peg_315. MetaNetX MNXR97149.
- H+ [periplasm] + L-Homoserine [cytosol] → H+ [cytosol] + L-Homoserine [periplasm]. L-homoserineserine efflux via proton symport, encoded by bin_38_peg_3180. Rhea 29003, 29004; MetaNetX MNXR100676.
- H+ [periplasm] + L-Homoserine [periplasm] → H+ [cytosol] + L-Homoserine [cytosol]. L homoserine via proton symport, no gene assigned.
- H+ [periplasm] + Melibiose [periplasm] → H+ [cytosol] + Melibiose [cytosol]. Melibiose transport in via symport (periplasm), no gene assigned. MetaNetX MNXR138587.
- H+ [periplasm] + Melibiose [cytosol] → H+ [cytosol] + Melibiose [periplasm]. Melibiose transport in via antiport (periplasm), encoded by bin_38_peg_315. MetaNetX MNXR138588.
- ATP [cytosol] + H2O [cytosol] + L-Methionine [periplasm] → ADP [cytosol] + H+ [cytosol] + L-Methionine [cytosol] + Phosphate [cytosol]. L-methionine transport via ABC system (periplasm), encoded by bin_38_peg_1918 or (bin_38_peg_1734 and bin_38_peg_1735 and bin_38_peg_1736). Rhea 29779, 29780; MetaNetX MNXR101489.
- H+ [periplasm] + L-Methionine [cytosol] → H+ [cytosol] + L-Methionine [periplasm]. L-methionine tranport out via proton antiport (periplasm), encoded by bin_38_peg_1461.
- H+ [periplasm] + L-Threonine [cytosol] → H+ [cytosol] + L-Threonine [periplasm]. L-threonine efflux transport via proton antiport (periplasm), encoded by bin_38_peg_3180. Rhea 28995, 28996; MetaNetX MNXR104851.
- Sodium [periplasm] + L-Threonine [periplasm] → Sodium [cytosol] + L-Threonine [cytosol]. L-threonine  via sodium symport (periplasm), encoded by bin_38_peg_323. MetaNetX MNXR104842.